AGORA2 Staphylococcus aureus M0510: Glutamate metabolism
Organism: Staphylococcus aureus M0510
7 reactions and 10 genes.

1. 1-pyrroline-5-carboxylate dehydrogenase, EC 1.5.1.12
   1-Pyrroline-5-carboxylate + 2 H2O + NAD+ -> L-glutamate + H+ + NADH  (cytosol)
   Genes: UIE_RS14770

2. Glutamine Synthetase, EC 6.3.1.2
   ATP + L-glutamate + Ammonium -> ADP + L-glutamine + H+ + phosphate  (cytosol)
   Genes: 1158533.3.818_18.peg

3. L-Glutamate:NADP+ oxidoreductase (transaminating), EC 1.4.1.13
   2 L-glutamate + NADP+ <-> 2-Oxoglutarate + L-glutamine + H+ + NADPH  (cytosol)
   Genes: (UIE_RS18935 or UIE_RS18930) and UIE_RS17665

4. D-alanine transaminase, EC 2.6.1.21
   2-Oxoglutarate + D-alanine <-> D-Glutamate + Pyruvate  (cytosol)
   Genes: UIE_RS10745

5. glutamate racemase, EC 5.1.1.3
   D-Glutamate <-> L-glutamate  (cytosol)
   Genes: 1158533.3.654.peg

6. glutamate synthase (NADH2), EC 1.4.1.13
   2-Oxoglutarate + L-glutamine + H+ + NADH -> 2 L-glutamate + NAD+  (cytosol)
   Genes: 1158533.3.2692_1.peg or 1158533.3.2693_1.peg or 1158533.3.2694_2.peg

7. 1-pyrroline-5-carboxylate dehydrogenase, EC 1.5.1.12
   L-Glutamate 5-semialdehyde + H2O + NAD+ -> L-glutamate + 2 H+ + NADH  (cytosol)
   Genes: UIE_RS14770

Genes: UIE_RS10745, 1158533.3.818_18.peg, UIE_RS18935, UIE_RS18930, UIE_RS17665, 1158533.3.654.peg, 1158533.3.2692_1.peg, 1158533.3.2693_1.peg, 1158533.3.2694_2.peg, UIE_RS14770